Pathway: Glyoxylate and dicarboxylate metabolism - Pseudomonas fluorescens UK4
KEGG pathway pfn00630
Organism: Pseudomonas fluorescens UK4 (Prokaryotes > Bacteria > other Gammaproteobacteria > Pseudomonas)
Derived from the reference map by orthology, which does not show that the pathway is active here.
Class: Metabolism > Carbohydrate metabolism

## Glyoxylate cycle (module M00012, partly present)
1) Acetyl-CoA + Oxaloacetate <=> Citrate. Citrate + CoA <=> Acetyl-CoA + H2O + Oxaloacetate (R00351, EC 2.3.3.1, 2.3.3.5). Catalysed by citrate synthase: gltA (HZ99_26205); 2-methylcitrate synthase: HZ99_08655.
2) Citrate <=> cis-Aconitate. Citrate <=> cis-Aconitate + H2O (R01325, EC 4.2.1.3). Catalysed by aconitate hydratase 2 / 2-methylisocitrate dehydratase: HZ99_01180; aconitate hydratase A / 2-methylisocitrate dehydratase: HZ99_08210.
3) cis-Aconitate <=> Isocitrate. Isocitrate <=> cis-Aconitate + H2O (R01900, EC 4.2.1.3). Catalysed by aconitate hydratase 2 / 2-methylisocitrate dehydratase: HZ99_01180; aconitate hydratase A / 2-methylisocitrate dehydratase: HZ99_08210.
4) Isocitrate => Glyoxylate. Isocitrate <=> Succinate + Glyoxylate (R00479, EC 4.1.3.1). Catalysed by isocitrate/methylisocitrate lyase: HZ99_05770.
5) Acetyl-CoA + Glyoxylate <=> (S)-Malate. (S)-Malate + CoA <=> Acetyl-CoA + H2O + Glyoxylate (R00472, EC 2.3.3.9). Catalysed by malate synthase: HZ99_15270.
6) (S)-Malate <=> Oxaloacetate. Reaction R00342. No gene is listed for this step.

## Further reactions
Acetyl-CoA => Acetoacetyl-CoA. 2 Acetyl-CoA <=> CoA + Acetoacetyl-CoA (R00238, EC 2.3.1.9). Catalysed by acetyl-CoA C-acetyltransferase: HZ99_00995, HZ99_02635, HZ99_06495, HZ99_08960, HZ99_21300.
(R)-3-Hydroxybutanoyl-CoA => Crotonoyl-CoA. (R)-3-Hydroxybutanoyl-CoA <=> Crotonoyl-CoA + H2O (R03027, EC 4.2.1.55). Catalysed by 3-hydroxybutyryl-CoA dehydratase: HZ99_10225.
2-Phosphoglycolate => Glycolate. 2-Phosphoglycolate + H2O <=> Glycolate + Orthophosphate (R01334, EC 3.1.3.18). Catalysed by phosphoglycolate phosphatase: HZ99_09170, HZ99_14665, HZ99_18060.
Hydrogen peroxide => Oxygen. 2 Hydrogen peroxide <=> Oxygen + 2 H2O (R00009, EC 1.11.1.6). Catalysed by catalase: HZ99_03495, HZ99_13110, HZ99_14305, HZ99_26490.
Glycine => L-Serine. 5,10-Methylenetetrahydrofolate + Glycine + H2O <=> Tetrahydrofolate + L-Serine (R00945, EC 2.1.2.1). Catalysed by glycine hydroxymethyltransferase: glyA (HZ99_13075), glyA (HZ99_15385).
Hydroxypyruvate => D-Glycerate. D-Glycerate + NAD+ <=> Hydroxypyruvate + NADH + H+ (R01388, EC 1.1.1.29). Catalysed by glycerate dehydrogenase: HZ99_12225.
Glycine => Ammonia. Glycine + Tetrahydrofolate + NAD+ <=> 5,10-Methylenetetrahydrofolate + Ammonia + CO2 + NADH + H+ (R01221, EC 1.4.1.27). Catalysed by glycine cleavage system P protein (glycine dehydrogenase): HZ99_10500; dihydrolipoyl dehydrogenase: HZ99_06325, HZ99_26240; glycine cleavage system T protein (aminomethyltransferase): gcvT (HZ99_10510), HZ99_16420; glycine cleavage system H protein: HZ99_10495, HZ99_16415.
Glyoxylate => 2-Hydroxy-3-oxopropanoate. 2 Glyoxylate <=> 2-Hydroxy-3-oxopropanoate + CO2 (R00013, EC 4.1.1.47). Catalysed by tartronate-semialdehyde synthase: HZ99_26145.
Glycolaldehyde <=> Glycolate. Glycolaldehyde + NAD+ + H2O <=> Glycolate + NADH + H+ (R01333, EC 1.2.1.21). Catalysed by lactaldehyde dehydrogenase / glycolaldehyde dehydrogenase: HZ99_00595, HZ99_04530.
Glycolate <=> Glyoxylate. Glycolate + NAD+ <=> Glyoxylate + NADH + H+ (R00717, EC 1.1.1.29). Catalysed by glycerate dehydrogenase: HZ99_12225.
L-Glutamate => L-Glutamine. ATP + L-Glutamate + Ammonia <=> ADP + Orthophosphate + L-Glutamine (R00253, EC 6.3.1.2). Catalysed by glutamine synthetase: HZ99_06435, HZ99_06775, HZ99_16300, HZ99_16310, glnA (HZ99_19815), HZ99_25210.
Hydroxypyruvate <=> 2-Hydroxy-3-oxopropanoate (R01394, EC 5.3.1.22). Catalysed by hydroxypyruvate isomerase: HZ99_26140.
D-Glycerate <=> 2-Hydroxy-3-oxopropanoate. D-Glycerate + NAD+ <=> 2-Hydroxy-3-oxopropanoate + NADH + H+ (R01745, EC 1.1.1.60). Catalysed by 2-hydroxy-3-oxopropionate reductase: HZ99_26135.
D-Glycerate <=> 2-Hydroxy-3-oxopropanoate. D-Glycerate + NADP+ <=> 2-Hydroxy-3-oxopropanoate + NADPH + H+ (R01747, EC 1.1.1.60). Catalysed by 2-hydroxy-3-oxopropionate reductase: HZ99_26135.
D-Glycerate => 2-Phospho-D-glycerate. D-Glycerate + ATP <=> 2-Phospho-D-glycerate + ADP (R08572, EC 2.7.1.165). Catalysed by glycerate 2-kinase: HZ99_02450; glycerate 2-kinase: HZ99_26130.
Acetate => Acetyl-CoA. ATP + Acetate + CoA <=> AMP + Diphosphate + Acetyl-CoA (R00235, EC 6.2.1.1). Catalysed by acetyl-CoA synthetase: HZ99_02625, HZ99_09955, HZ99_22300.
4-Hydroxy-2-oxoglutarate <=> Pyruvate + Glyoxylate (R00470, EC 4.1.3.42). Catalysed by 2-dehydro-3-deoxyphosphogluconate aldolase / (4S)-4-hydroxy-2-oxoglutarate aldolase: HZ99_10245.
N-Formylderivatives => Formate. N-Formyl-L-glutamate + H2O <=> Formate + L-Glutamate (R00525, EC 3.5.1.68). Catalysed by N-formylglutamate deformylase: HZ99_19935.
N-Formylderivatives => Formate. 10-Formyltetrahydrofolate + H2O <=> Formate + Tetrahydrofolate (R00944, EC 3.5.1.10). Catalysed by formyltetrahydrofolate deformylase: HZ99_10735, HZ99_15360.
meso-Tartaric acid <=> 2-Hydroxy-3-oxosuccinate. meso-Tartaric acid + NAD+ <=> 2-Hydroxy-3-oxosuccinate + NADH + H+ (R02545, EC 1.1.1.93). Catalysed by tartrate dehydrogenase/decarboxylase / D-malate dehydrogenase: HZ99_00030.
(R,R)-Tartaric acid <=> 2-Hydroxy-3-oxosuccinate. (R,R)-Tartaric acid + NAD+ <=> 2-Hydroxy-3-oxosuccinate + NADH + H+ (R06180, EC 1.1.1.93). Catalysed by tartrate dehydrogenase/decarboxylase / D-malate dehydrogenase: HZ99_00030.

## Other genes on the map
HZ99_12015: bifunctional glyoxylate/hydroxypyruvate reductase

## Modules complete in this genome
Glycine cleavage system (M00621)
